One subsystem of Model Exported from COBRA Toolbox (emilpaulitz/PCM), a genome-scale metabolic model of an organism or community that the file does not name: 4 reactions and 1 gene.

reaction | equation | compartment | EC | gene rule | PMID
S-methyl-5-thio-D-ribulose-1-phosphate hydro-lyase | S-Methyl-5-thio-D-ribulose 1-phosphate → H2O, water + 2,3-Diketo-5-methylthiopentyl-1-phosphate | chloroplast | - | - | -
2-oxoglutaramate amidohydrolase | H2O, water + 2-Oxoglutaramate → alpha-Ketoglutarate, 2-Oxoglutarate + H+, proton + Ammonia | chloroplast | - | ATN13_5G20230 | -
2-hydroxy-5-(methylthio)-3-oxopent-1-enyl phosphate phosphohydrolase | H2O, water + 2-Hydroxy-3-keto-5-methylthiopentenyl-1-phosphate → Orthophosphate + 2 H+, proton + 1,2-Dihydroxy-5-(methylthio)pent-1-en-3-one | chloroplast | - | - | -
2,3-diketo-5-methylthiopentyl-1-phosphate keto---enol-isomerase | 2,3-Diketo-5-methylthiopentyl-1-phosphate → 2-Hydroxy-3-keto-5-methylthiopentenyl-1-phosphate | chloroplast | - | - | -

Subsystem: MetaCyc:S-methyl-5-thio-alpha-D-ribose 1-phosphate degradation I